One subsystem of 640132.3 (emmamglass/ProbioticsAndWomensHealth), a genome-scale metabolic model of Segniliparus rotundus DSM 44985: 8 reactions and 18 genes.
The model file names no subsystems; reactions are grouped by the subsystem or pathway that their identifiers have in BiGG, VMH, KEGG or MetaCyc, so a group may be only a fragment of its pathway.
The model names genes by KEGG entries, such as pnp:IJ22_00430. These are probably homologs, not this organism's own genes.

1. alkanesulfonate, reduced-FMN:oxygen oxidoreductase, EC 1.14.14.5
   Alkanesulfonate + O2 + FMNH2 <-> H2O + FMN + Sulfite + RCHO  (cytosol)
   Genes: pnp:IJ22_00430 or ret:RHE_PB00125 or cwo:Cwoe_2678 or ead:OV14_a0551 or srt:Srot_1508 or pam:PANA_1376 or svi:Svir_36310 or bxe:Bxe_C0985

2. thiosulfate:cyanide sulfurtranserase, EC 2.8.1.1
   HCN + H2S2O3 <-> Thiocyanate + H+ + Sulfite  (cytosol)
   Genes: rop:ROP_30000 or srt:Srot_0520 or srt:Srot_3052 or ipo:Ilyop_2771

3. Sulfite Reductase (Ferredoxin), EC 1.8.7.1
   6 H+ + Sulfite + 6 Reducedferredoxin <-> 3 H2O + H2S + 6 Oxidizedferredoxin  (cytosol)
   Genes: srt:Srot_1378

4. hydrogen-sulfide:flavocytochrome c oxidoreductase, EC 1.8.2.3
   2 Cytochrome c3+ + H2S <-> S + H+ + 2 Cytochrome c2+  (cytosol)
   Genes: tkm:TK90_0236

5. rxn40040_c
   5 H2O + 8 Cytochrome c3+ + H2S2O3 <-> 2 Sulfate + 11 H+ + 8 Cytochrome c2+  (cytosol)

6. Phosphoadenylyl-Sulfate Reductase (Thioredoxin), EC 1.8.4.8
   3-phosphoadenylylsulfate + trdrd <-> Adenosine 3-5-bisphosphate + H+ + Sulfite + trdox  (cytosol)
   Genes: srt:Srot_1377

7. thiosulfate:6-decylubiquinone oxidoreductase, EC 1.8.5.2
   Decylubiquinone + 2 H2S2O3 <-> Decylubiquinol + Tetrathionate  (cytosol)
   Genes: plak:A1s21155_01840 or srt:Srot_1720

8. 3'-Phospho-5'-Adenylyl Sulfate 3'-Phosphohydrolase, EC 3.1.3.7
   H2O + 3-phosphoadenylylsulfate -> Phosphate + APS  (cytosol)
   Genes: srt:Srot_2637

Subsystem: Sulfur metabolism